Porphyrin metabolism in Homo sapiens
Subsystem of batch_ecHMR2 (SysBioChalmers/EnzymeConstrained_humanModels), a genome-scale metabolic model of Homo sapiens. It holds 16 reactions and 13 genes.

- 4 Fe2+ + 4 H+ + O2 => 4 Fe3+ + 2 H2O in the extracellular. HMR_3991, encoded by CP or HPS3 or FXN or FTH1 or FTMT or FTH1P5.
- 2-amino-3-oxoadipate => 5-aminolevulinate + CO2 in the mitochondria. HMR_4657, encoded by ALAS1 or ALAS2 or CPNE7.
- FADH2 + hemoglobin + 3 O2 => biliverdin + CO + FAD + Fe3+ + globin + 3 H2O in the cytosol. HMR_4763, encoded by HMOX1 or HMOX2.
- biliverdin + H+ + NADH => bilirubin + NAD+ in the cytosol. HMR_4764, encoded by BLVRB or BLVRA.
- biliverdin + H+ + NADPH => bilirubin + NADP+ in the cytosol. HMR_8634, encoded by BLVRB or BLVRA.
- globin + heme => hemoglobin in the cytosol. HMR_9717, no gene assigned.
- 6 H+ + uroporphyrin III => uroporphyrinogen III in the cytosol. HMR_4768, no gene assigned.
- uroporphyrinogen III => 6 H+ + uroporphyrin III in the cytosol. (reversible), no gene assigned.
- uroporphyrinogen III => 6 H+ + uroporphyrin I in the cytosol. (reversible), no gene assigned.
- 6 H+ + uroporphyrin I => uroporphyrinogen III in the cytosol. HMR_4769, no gene assigned.
- coproporphyrin III + 6 H+ => coproporphyrinogen III in the cytosol. HMR_4770, no gene assigned.
- coproporphyrinogen III => coproporphyrin III + 6 H+ in the cytosol. (reversible), no gene assigned.
- H2O + uroporphyrinogen I => hydroxymethylbilane in the cytosol. HMR 4771, no gene assigned.
- hydroxymethylbilane => H2O + uroporphyrinogen I in the cytosol. (reversible), no gene assigned.
- coproporphyrin I + 6 H+ => coproporphyrinogen I in the cytosol. HMR_4773, no gene assigned.
- coproporphyrinogen I => coproporphyrin I + 6 H+ in the cytosol. (reversible), no gene assigned.